# Cardiolipin Biosynthesis CL(i-16:0/i-16:0/a-17:0/i-22:0) (PW546414)

Organism: Mus musculus
Category: Metabolic
Propagated by homology from PW467281

## Description
Cardiolipin (CL) is an important component of the inner mitochondrial membrane where it constitutes about 20% of the total lipid composition. It is essential for the optimal function of numerous enzymes that are involved in mitochondrial energy metabolism (Wikipedia). Cardiolipin biosynthesis occurs mainly in the mitochondria, but there also exists an alternative synthesis route for CDP-diacylglycerol that takes place in the endoplasmic reticulum. This second route may supplement this pathway. All membrane-localized enzymes are coloured dark green in the image. First, dihydroxyacetone phosphate (or glycerone phosphate) from glycolysis is used by the cytosolic enzyme glycerol-3-phosphate dehydrogenase [NAD(+)] to synthesize sn-glycerol 3-phosphate. Second, the mitochondrial outer membrane enzyme glycerol-3-phosphate acyltransferase esterifies an acyl-group to the sn-1 position of sn-glycerol 3-phosphate to form 1-acyl-sn-glycerol 3-phosphate (lysophosphatidic acid or LPA). Third, the enzyme 1-acyl-sn-glycerol-3-phosphate acyltransferase converts LPA into phosphatidic acid (PA or 1,2-diacyl-sn-glycerol 3-phosphate) by esterifying an acyl-group to the sn-2 position of the glycerol backbone. PA is then transferred to the inner mitochondrial membrane to continue cardiolipin synthesis. Fourth, magnesium-dependent phosphatidate cytidylyltransferase catalyzes the conversion of PA into CDP-diacylglycerol. Fifth, CDP-diacylglycerol--glycerol-3-phosphate 3-phosphatidyltransferase synthesizes phosphatidylglycerophosphate (PGP). Sixth, phosphatidylglycerophosphatase and protein-tyrosine phosphatase dephosphorylates PGP to form phosphatidylglycerol (PG). Last, cardiolipin synthase catalyzes the synthesis of cardiolipin by transferring a phosphatidyl group from a second CDP-diacylglycerol to PG. It requires a divalent metal cation cofactor.

## Reactions among these elements
1. Dihydroxyacetone phosphate + NADH => Glycerol 3-phosphate + NAD; catalyst: Glycerol-3-phosphate dehydrogenase [NAD(+)], cytoplasmic (Gpd1)

## Proteins
Glycerol-3-phosphate dehydrogenase [NAD(+)], cytoplasmic (Gpd1, P13707); Glycerol-3-phosphate dehydrogenase [NAD(+)], cytoplasmic (Gpd1, Q5DTS5); 1-Acyl-sn-glycerol-3-phosphate acyltransferase epsilon (Agpat5, Q9D1E8); 1-acyl-sn-glycerol-3-phosphate acyltransferase epsilon (Agpat5, Q8CGN6); Phosphatidate cytidylyltransferase 2 (Cds2, Q99L43); Phosphatidate cytidylyltransferase 2 (Cds2, Q6NSU1); CDP-diacylglycerol--glycerol-3-phosphate 3-phosphatidyltransferase, mitochondrial (Pgs1, Q8BHF7); CDP-diacylglycerol--glycerol-3-phosphate 3-phosphatidyltransferase, mitochondrial (Pgs1, Q8R4R7); Phosphatidylglycerophosphatase and protein-tyrosine phosphatase 1 (Ptpmt1, Q66GT5); Phosphatidylglycerophosphatase and protein-tyrosine phosphatase 1 (Ptpmt1, Q9D622); Glycerol-3-phosphate acyltransferase; Cardiolipin synthase

## Genes in the diagram
Gpam, Crls1

## Metabolites
CDP-DG(a-17:0/i-22:0); CDP-DG(i-16:0/i-16:0); Coenzyme A; Cytidine monophosphate; Cytidine triphosphate; Dihydroxyacetone phosphate; Glycerol 3-phosphate; Hydrogen Ion; Isohexadecanoyl-CoA; NAD; NADH; PG(16:0/16:0); Phosphate; Pyrophosphate; Water